AGORA2 Helicobacter pylori XZ274: Galactose metabolism
Organism: Helicobacter pylori XZ274
3 reactions and 5 genes.
Reactions are grouped by the subsystem they have in other AGORA2 strains.

1. 2-dehydro-3-deoxy-6-phosphogalactonate aldolase (DDPGALA), EC 4.1.2.21
   2-Dehydro-3-deoxy-D-galactonate 6-phosphate <=> Glyceraldehyde 3-phosphate + Pyruvate  (cytoplasm)
   Genes: WP_000856980.1 or MWE_RS07490

2. UTP-Glucose-1-Phosphate Uridylyltransferase (GALU), EC 2.7.7.9
   D-Glucose 1-phosphate + H+ + UTP <=> Diphosphate + UDPglucose  (cytoplasm)
   Genes: MWE_RS03755 or WP_000591465.1

3. 1,4-Lactone hydroxyacylhydrolase (LHAH)
   1,4-Lactone + H2O <=> 4-Hydroxyacid + H+  (cytoplasm)
   Genes: WP_000173967.1

Genes: WP_000856980.1, MWE_RS07490, MWE_RS03755, WP_000591465.1, WP_000173967.1